One subsystem of Clostridium difficile 630 (csbl/Jenior_CdifficileGENRE_2021), a genome-scale metabolic model of Clostridioides difficile 630: 3 reactions and 8 genes.
The model file names no subsystems; reactions are grouped by the subsystem or pathway that their identifiers have in BiGG, VMH, KEGG or MetaCyc, so a group may be only a fragment of its pathway.

1. Acetyl-CoA:acetyl-CoA C-acetyltransferase, EC 2.3.1.9
   2 Acetyl-CoA <=> CoA + Acetoacetyl-CoA  (cytosol)
   Genes: 272563_._8_._peg_._3115 or (272563_._8_._peg_._1111 or 272563_._8_._peg_._2800 or 272563_._8_._peg_._3115)

2. primary_alcohol:NAD+ oxidoreductase, EC 1.1.1.1, 1.1.1.71
   NAD + 1-Alcohol <=> NADH + H+ + RCHO  (cytosol)
   Genes: 272563_._8_._peg_._3111 or 272563_._8_._peg_._3150 or 272563_._8_._peg_._3249 or 272563_._8_._peg_._354

3. 4-hydroxybutyryl-CoA dehydratase, EC 4.2.1.-, 4.2.1.17, 4.2.1.55
   4-Hydroxybutyryl-CoA <=> H2O + Crotonyl-CoA  (cytosol)
   Genes: CD630_23410

Genes: 272563_._8_._peg_._3115, 272563_._8_._peg_._1111, 272563_._8_._peg_._2800, 272563_._8_._peg_._3111, 272563_._8_._peg_._3150, 272563_._8_._peg_._3249, 272563_._8_._peg_._354, CD630_23410

Subsystem: Fatty Acid Degradation